Squalene and cholesterol synthesis in Mus musculus
Subsystem of mCADRE_iMiceBrain (BaloniLab/iMiceBrain), a genome-scale metabolic model of Mus musculus. It holds 5 reactions and 6 genes.

reaction | equation | compartment | EC | gene rule | PMID
DSREDUCr: Desmosterol Reductase | H+ + NADPH + Desmosterol -> NADP+ + Cholesterol | endoplasmic_reticulum | - | Dhcr24 | -
MEVK1: Mevalonate kinase  atp | ATP + (R)-Mevalonate -> ADP + H+ + (R)-5-Phosphonatomevalonate | cytoplasm | 2.7.1.36 | Mvk | -
PMEVK: Phosphomevalonate kinase | ATP + (R)-5-Phosphonatomevalonate -> ADP + (R)-5-Diphosphomevalonate | cytoplasm | 2.7.4.2 | Pmvk | -
DPMVD: Diphosphomevalonate decarboxylase | ATP + (R)-5-Diphosphomevalonate -> ADP + Orthophosphate + CO2 + Isopentenyl Diphosphate | cytoplasm | 4.1.1.33 | Mvd | -
IPDDI: Isopentenyl-diphosphate D-isomerase | Isopentenyl Diphosphate <-> Dimethylallyl Diphosphate | cytoplasm | 5.3.3.2 | Idi1 or Idi2 | -